One subsystem of galaerobicNH4 (SBRG/MetPath), a genome-scale metabolic model of Escherichia coli str. K-12 substr. MG1655: 25 reactions and 22 genes.

1. Phosphoribosylaminoimidazole carboxylase (mutase rxn), EC 5.4.99.18
   5-amino-1-(5-phospho-D-ribosyl)imidazole-4-carboxylate ⇌ 5-phosphoribosyl-5-carboxyaminoimidazole  (cytosol)
   Genes: purE [b0523]

2. Aspartate carbamoyltransferase, EC 2.1.3.2
   L-Aspartate + Carbamoyl phosphate → N-Carbamoyl-L-aspartate + H+ + Phosphate  (cytosol)
   Genes: (pyrI [b4244] and pyrB [b4245]) or pyrB [b4245]

3. Dihydroorotase, EC 3.5.2.3
   (S)-Dihydroorotate + H2O ⇌ N-Carbamoyl-L-aspartate + H+  (cytosol)
   Genes: pyrC [b1062]

4. CTP synthase (glutamine), EC 6.3.4.2
   ATP + L-Glutamine + H2O + UTP → ADP + CTP + L-Glutamate + 2 H+ + Phosphate  (cytosol)
   Genes: pyrG [b2780]

5. Dihydoorotic acid dehydrogenase (quinone8)
   (S)-Dihydroorotate + Ubiquinone-8 → Orotate + Ubiquinol-8  (cytosol)
   Genes: pyrD [b0945]

6. Orotate phosphoribosyltransferase, EC 2.4.2.10
   Orotidine 5'-phosphate + Diphosphate ⇌ Orotate + 5-Phospho-alpha-D-ribose 1-diphosphate  (cytosol)
   Genes: pyrE [b3642]

7. Glutamine phosphoribosyldiphosphate amidotransferase, EC 2.4.2.14
   L-Glutamine + H2O + 5-Phospho-alpha-D-ribose 1-diphosphate → L-Glutamate + Diphosphate + 5-Phospho-beta-D-ribosylamine  (cytosol)
   Genes: purF [b2312]

8. Phosphoribosylglycinamide synthase, EC 6.3.4.13
   ATP + Glycine + 5-Phospho-beta-D-ribosylamine ⇌ ADP + N1-(5-Phospho-D-ribosyl)glycinamide + H+ + Phosphate  (cytosol)
   Genes: purD [b4005]

9. Phosphoribosylglycinamide formyltransferase, EC 2.1.2.2
   10-Formyltetrahydrofolate + N1-(5-Phospho-D-ribosyl)glycinamide ⇌ N2-Formyl-N1-(5-phospho-D-ribosyl)glycinamide + H+ + 5,6,7,8-Tetrahydrofolate  (cytosol)
   Genes: purN [b2500]

10. Phosphoribosylformylglycinamidine synthase, EC 6.3.5.3
   ATP + N2-Formyl-N1-(5-phospho-D-ribosyl)glycinamide + L-Glutamine + H2O → ADP + 2-(Formamido)-N1-(5-phospho-D-ribosyl)acetamidine + L-Glutamate + H+ + Phosphate  (cytosol)
   Genes: purL [b2557]

11. Phosphoribosylaminoimidazole synthase, EC 6.3.3.1
   ATP + 2-(Formamido)-N1-(5-phospho-D-ribosyl)acetamidine → ADP + 5-amino-1-(5-phospho-D-ribosyl)imidazole + 2 H+ + Phosphate  (cytosol)
   Genes: purM [b2499]

12. Phosphoribosylaminoimidazole carboxylase, EC 6.3.4.18
   5-amino-1-(5-phospho-D-ribosyl)imidazole + ATP + Bicarbonate → 5-phosphoribosyl-5-carboxyaminoimidazole + ADP + H+ + Phosphate  (cytosol)
   Genes: purK [b0522]

13. Phosphoribosylaminoimidazolecarboxamide formyltransferase, EC 2.1.2.3
   10-Formyltetrahydrofolate + 5-Amino-1-(5-Phospho-D-ribosyl)imidazole-4-carboxamide ⇌ 5-Formamido-1-(5-phospho-D-ribosyl)imidazole-4-carboxamide + 5,6,7,8-Tetrahydrofolate  (cytosol)
   Genes: purH [b4006]

14. IMP cyclohydrolase, EC 2.1.2.3, 3.5.4.10
   H2O + IMP ⇌ 5-Formamido-1-(5-phospho-D-ribosyl)imidazole-4-carboxamide  (cytosol)
   Genes: purH [b4006]

15. GAR transformylase-T, EC 2.1.2, 2.1.2.-
   ATP + Formate + N1-(5-Phospho-D-ribosyl)glycinamide → ADP + N2-Formyl-N1-(5-phospho-D-ribosyl)glycinamide + H+ + Phosphate  (cytosol)
   Genes: purT [b1849]

16. Dihydroorotic acid (menaquinone-8)
   (S)-Dihydroorotate + Menaquinone 8 → Menaquinol 8 + Orotate  (cytosol)
   Genes: pyrD [b0945]

17. Orotidine-5'-phosphate decarboxylase, EC 4.1.1.23
   H+ + Orotidine 5'-phosphate → CO2 + UMP  (cytosol)
   Genes: pyrF [b1281]

18. Phosphoribosylaminoimidazolesuccinocarboxamide synthase, EC 6.3.2.6
   5-amino-1-(5-phospho-D-ribosyl)imidazole-4-carboxylate + L-Aspartate + ATP → (S)-2-[5-Amino-1-(5-phospho-D-ribosyl)imidazole-4-carboxamido]succinate + ADP + H+ + Phosphate  (cytosol)
   Genes: purC [b2476]

19. Adenylosuccinate lyase, EC 4.3.2.2
   (S)-2-[5-Amino-1-(5-phospho-D-ribosyl)imidazole-4-carboxamido]succinate ⇌ 5-Amino-1-(5-Phospho-D-ribosyl)imidazole-4-carboxamide + Fumarate  (cytosol)
   Genes: purB [b1131]

20. Adenylsuccinate lyase, EC 4.3.2.2
   N6-(1,2-Dicarboxyethyl)-AMP ⇌ AMP + Fumarate  (cytosol)
   Genes: purB [b1131]

21. Fumarate dependent DHORD, EC 1.3.98.1
   (S)-Dihydroorotate + Fumarate → Orotate + Succinate  (cytosol)

22. Adenylosuccinate synthase, EC 6.3.4.4
   L-Aspartate + GTP + IMP → N6-(1,2-Dicarboxyethyl)-AMP + GDP + 2 H+ + Phosphate  (cytosol)
   Genes: purA [b4177]

23. GMP reductase, EC 1.7.1.7
   GMP + 2 H+ + NADPH → IMP + NADP+ + Ammonium  (cytosol)
   Genes: guaC [b0104]

24. IMP dehydrogenase, EC 1.1.1.205
   H2O + IMP + NAD+ → H+ + NADH + Xanthosine 5'-phosphate  (cytosol)
   Genes: guaB [b2508]

25. GMP synthase, EC 6.3.5.2
   ATP + L-Glutamine + H2O + Xanthosine 5'-phosphate → AMP + L-Glutamate + GMP + 2 H+ + Diphosphate  (cytosol)
   Genes: guaA [b2507]

Subsystem: Purine and Pyrimidine Biosynthesis